Cardiolipin Biosynthesis CL(18:1(9Z)/18:4(6Z,9Z,12Z,15Z)/18:4(6Z,9Z,12Z,15Z)/20:2(11Z,14Z)) (SMP0292477)

Organism: Mus musculus
Category: Metabolite Pathway / Metabolic

Summary:
Cardiolipin (CL) is an important component of the inner mitochondrial membrane where it constitutes about 20% of the total lipid composition. It is essential for the optimal function of numerous enzymes that are involved in mitochondrial energy metabolism (Wikipedia). Cardiolipin biosynthesis occurs mainly in the mitochondria, but there also exists an alternative synthesis route for CDP-diacylglycerol that takes place in the endoplasmic reticulum. This second route may supplement this pathway. All membrane-localized enzymes are coloured dark green in the image. First, dihydroxyacetone phosphate (or glycerone phosphate) from glycolysis is used by the cytosolic enzyme glycerol-3-phosphate dehydrogenase [NAD(+)] to synthesize sn-glycerol 3-phosphate. Second, the mitochondrial outer membrane enzyme glycerol-3-phosphate acyltransferase esterifies an acyl-group to the sn-1 position of sn-glycerol 3-phosphate to form 1-acyl-sn-glycerol 3-phosphate (lysophosphatidic acid or LPA). Third, the enzyme 1-acyl-sn-glycerol-3-phosphate acyltransferase converts LPA into phosphatidic acid (PA or 1,2-diacyl-sn-glycerol 3-phosphate) by esterifying an acyl-group to the sn-2 position of the glycerol backbone. PA is then transferred to the inner mitochondrial membrane to continue cardiolipin synthesis. Fourth, magnesium-dependent phosphatidate cytidylyltransferase catalyzes the conversion of PA into CDP-diacylglycerol. Fifth, CDP-diacylglycerol--glycerol-3-phosphate 3-phosphatidyltransferase synthesizes phosphatidylglycerophosphate (PGP). Sixth, phosphatidylglycerophosphatase and protein-tyrosine phosphatase dephosphorylates PGP to form phosphatidylglycerol (PG). Last, cardiolipin synthase catalyzes the synthesis of cardiolipin by transferring a phosphatidyl group from a second CDP-diacylglycerol to PG. It requires a divalent metal cation cofactor.

Reactions among these elements:
1. Dihydroxyacetone phosphate + NADH => Glycerol 3-phosphate + NAD; enzyme: Glycerol-3-phosphate dehydrogenase [NAD(+)], cytoplasmic (Gpd1)
2. Oleoyl-CoA + Glycerol 3-phosphate => Coenzyme A + LysoPA(18:1(9Z)/0:0); enzyme: Glycerol-3-phosphate acyltransferase (Gpam), glycerol-3-phosphate acyltransferase
3. LysoPA(18:1(9Z)/0:0) + Stearidonoyl-CoA => Coenzyme A + PA(18:1(9Z)/18:4(6Z,9Z,12Z,15Z)); enzyme: 1-Acyl-sn-glycerol-3-phosphate acyltransferase epsilon

Proteins:
Glycerol-3-phosphate dehydrogenase [NAD(+)], cytoplasmic (Gpd1, P13707); Glycerol-3-phosphate dehydrogenase [NAD(+)], cytoplasmic (Gpd1, Q5DTS5); 1-Acyl-sn-glycerol-3-phosphate acyltransferase epsilon (Agpat5, Q9D1E8); 1-acyl-sn-glycerol-3-phosphate acyltransferase epsilon (Agpat5, Q8CGN6); Phosphatidate cytidylyltransferase 2 (Cds2, Q99L43); Phosphatidate cytidylyltransferase 2 (Cds2, Q6NSU1); CDP-diacylglycerol--glycerol-3-phosphate 3-phosphatidyltransferase, mitochondrial (Pgs1, Q8BHF7); CDP-diacylglycerol--glycerol-3-phosphate 3-phosphatidyltransferase, mitochondrial (Pgs1, Q8R4R7); Phosphatidylglycerophosphatase and protein-tyrosine phosphatase 1 (Ptpmt1, Q66GT5); Phosphatidylglycerophosphatase and protein-tyrosine phosphatase 1 (Ptpmt1, Q9D622); Glycerol-3-phosphate acyltransferase; Cardiolipin synthase

Genes in the diagram:
Gpam, Crls1

Metabolites:
Coenzyme A; Cytidine monophosphate; Cytidine triphosphate; Dihydroxyacetone phosphate; Glycerol 3-phosphate; Hydrogen Ion; LysoPA(18:1(9Z)/0:0); NAD; NADH; Oleoyl-CoA; PA(18:1(9Z)/18:4(6Z,9Z,12Z,15Z)); PG(16:0/16:0); Phosphate; Pyrophosphate; Stearidonoyl-CoA; Water

References:
PMID 3027100, PMID 3755721, PMID 3015943, PMID 1721057, PMID 16682971, PMID 16141072